Cardiolipin Biosynthesis CL(10:0/19:0/i-19:0/i-21:0) (SMP0178938)

Organism: Homo sapiens
Category: Metabolite Pathway / Metabolic

Summary:
Cardiolipin (CL) is an important component of the inner mitochondrial membrane where it constitutes about 20% of the total lipid composition. It is essential for the optimal function of numerous enzymes that are involved in mitochondrial energy metabolism (Wikipedia). Cardiolipin biosynthesis occurs mainly in the mitochondria, but there also exists an alternative synthesis route for CDP-diacylglycerol that takes place in the endoplasmic reticulum. This second route may supplement this pathway. All membrane-localized enzymes are coloured dark green in the image. First, dihydroxyacetone phosphate (or glycerone phosphate) from glycolysis is used by the cytosolic enzyme glycerol-3-phosphate dehydrogenase [NAD(+)] to synthesize sn-glycerol 3-phosphate. Second, the mitochondrial outer membrane enzyme glycerol-3-phosphate acyltransferase esterifies an acyl-group to the sn-1 position of sn-glycerol 3-phosphate to form 1-acyl-sn-glycerol 3-phosphate (lysophosphatidic acid or LPA). Third, the enzyme 1-acyl-sn-glycerol-3-phosphate acyltransferase converts LPA into phosphatidic acid (PA or 1,2-diacyl-sn-glycerol 3-phosphate) by esterifying an acyl-group to the sn-2 position of the glycerol backbone. PA is then transferred to the inner mitochondrial membrane to continue cardiolipin synthesis. Fourth, magnesium-dependent phosphatidate cytidylyltransferase catalyzes the conversion of PA into CDP-diacylglycerol. Fifth, CDP-diacylglycerol--glycerol-3-phosphate 3-phosphatidyltransferase synthesizes phosphatidylglycerophosphate (PGP). Sixth, phosphatidylglycerophosphatase and protein-tyrosine phosphatase dephosphorylates PGP to form phosphatidylglycerol (PG). Last, cardiolipin synthase catalyzes the synthesis of cardiolipin by transferring a phosphatidyl group from a second CDP-diacylglycerol to PG. It requires a divalent metal cation cofactor.

Proteins:
Glycerol-3-phosphate dehydrogenase [NAD(+)], cytoplasmic (GPD1, P21695); 1-Acyl-sn-glycerol-3-phosphate acyltransferase epsilon (AGPAT5, Q9NUQ2); Phosphatidate cytidylyltransferase 2 (CDS2, O95674); CDP-diacylglycerol--glycerol-3-phosphate 3-phosphatidyltransferase, mitochondrial (PGS1, Q32NB8); Phosphatidylglycerophosphatase and protein-tyrosine phosphatase 1 (PTPMT1, Q8WUK0); Cardiolipin synthase (CRLS1, Q9UJA2); Glycerol-3-phosphate acyltransferase

Genes in the diagram:
GPAM

Metabolites:
CDP-DG(i-19:0/i-21:0); Coenzyme A; Cytidine monophosphate; Cytidine triphosphate; Decanoyl-CoA; Dihydroxyacetone phosphate; Glycerol 3-phosphate; Hydrogen Ion; LysoPA(10:0/0:0); NAD; NADH; Nonadecanoyl-CoA; PA(10:0/19:0); PG(16:0/16:0); Phosphate; Pyrophosphate; Water

Reactions among these elements:
1. Dihydroxyacetone phosphate + NADH => Glycerol 3-phosphate + NAD; catalysed by Glycerol-3-phosphate dehydrogenase [NAD(+)], cytoplasmic (GPD1)
2. Decanoyl-CoA + Glycerol 3-phosphate => Coenzyme A + LysoPA(10:0/0:0); catalysed by Glycerol-3-phosphate acyltransferase (GPAM), glycerol-3-phosphate acyltransferase
3. LysoPA(10:0/0:0) + Nonadecanoyl-CoA => Coenzyme A + PA(10:0/19:0); catalysed by 1-Acyl-sn-glycerol-3-phosphate acyltransferase epsilon

References:
PMID 16678169, PMID 21173190, PMID 22409430, PMID 18238778, PMID 16460752, PMID 24549054, PMID 7772607, PMID 14702039, PMID 17974005